Organism: Saccharomyces cerevisiae S288C
Source: YMDB

Reactions of these enzymes among the pathway's metabolites:
1. PA(12:0/12:0) + Hydrogen Ion + Cytidine triphosphate => Pyrophosphate + CDP-DG(12:0/12:0); enzyme: Phosphatidate cytidylyltransferase (CDS1), Phosphatidate cytidylyltransferase, mitochondrial (TAM41)
2. CDP-DG(12:0/12:0) + Glycerol 3-phosphate => PGP(12:0/12:0) + Hydrogen Ion + Cytidine monophosphate; enzyme: CDP-diacylglycerol--glycerol-3-phosphate 3-phosphatidyltransferase (PGS1)
3. PGP(12:0/12:0) + Water => Phosphate + PG(12:0/12:0); enzyme: Phosphatidylglycerophosphatase GEP4, mitochondrial (GEP4)
4. PG(12:0/12:0) + CDP-DG(15:0/23:1(9Z)) => Cytidine monophosphate + Hydrogen Ion + CL(12:0/12:0/15:0/23:1(9Z)); enzyme: Cardiolipin synthase (CRD1)
5. CL(12:0/12:0/15:0/23:1(9Z)) => 1-MLCL(0:0/16:0/16:0/16:0); enzyme: Cld1p (N1P9W4)
6. 2-MLCL(16:0/16:0/16:0/0:0) => CL(12:0/12:0/15:0/23:1(9Z)); enzyme: Taz1p (N1NWI7)

Proteins:
Probable 1-acyl-sn-glycerol-3-phosphate acyltransferase (SLC1, YDL052C, P33333); Glycerol-3-phosphate O-acyltransferase 1 (GPT1, YBL011W, P32784); Glycerol-3-phosphate O-acyltransferase 2 (GPT2, YKR067W, P36148); Lysophospholipid acyltransferase (ALE1, YOR175C, Q08548); CDP-diacylglycerol--glycerol-3-phosphate 3-phosphatidyltransferase (PGS1, YCL004W, P25578); Phosphatidate cytidylyltransferase (CDS1, YBR029C, P38221); Cardiolipin synthase (CRD1, YDL142C, Q07560); Lipase 5 (TGL5, YOR081C, Q12043); Lipase 4 (TGL4, YKR089C, P36165); Phosphatidylglycerophosphatase GEP4, mitochondrial (GEP4, YHR100C, P38812); Taz1p (N1NWI7); Cld1p (N1P9W4); Mitochondrial distribution and morphology protein 35 (MDM35, YKL053C-A, O60200); Mitochondrial distribution and morphology protein 10 (MDM10, YAL010C, P18409); Maintenance of mitochondrial morphology protein 1 (MMM1, YLL006W, P41800); Mitochondrial distribution and morphology protein 34 (MDM34, YGL219C, P53083); Phosphatidate cytidylyltransferase, mitochondrial (TAM41, YGR046W, P53230); Protein UPS1, mitochondrial (UPS1, YLR193C, Q05776); Lysophosphatidic acid:oleoyl-CoA acyltransferase 1 (LOA1, YPR139C, Q06508); Mitochondrial distribution and morphology protein 12 (MDM12, YOL009C, Q92328)

Metabolites:
Coenzyme A; Glycerol 3-phosphate; Pyrophosphate; LPA(16:0/0:0); Cytidine triphosphate; Palmityl-CoA; Dihydroxyacetone phosphate; Cytidine monophosphate; NADPH; NADP; hexadec-2-enoyl-CoA; palmitoyl-CoA; hydron; water; phosphate; PA(16:0/16:1(9Z)); CL(12:0/12:0/15:0/23:1(9Z)); 1-MLCL(0:0/16:0/16:0/16:0); 2-MLCL(16:0/16:0/16:0/0:0); CDP-DG(12:0/12:0); CDP-DG(15:0/23:1(9Z)); PA(12:0/12:0); PG(12:0/12:0); Glycerone phosphate; PGP(12:0/12:0)

Pathway: Cardiolipin Biosynthesis CL(12:0/12:0/15:0/23:1(9Z)) (PW005927)